One subsystem of AGORA2 Acinetobacter lwoffii TG19636, a genome-scale metabolic model of Acinetobacter lwoffii TG19636, version 2.01: 18 reactions and 24 genes.

- Acetyl-CoA + Butanoyl-CoA <-> 3-Oxohexanoyl-CoA + CoA in the cytosol. acetyl-CoA C-acyltransferase (butanoyl-CoA) (r) (EC 2.3.1.16), encoded by (B799_RS0100920 or B799_RS0113930 or B799_RS0117030 or B799_RS0118080 or B799_RS0106850 or B799_RS0110710) or (B799_RS0118080 or B799_RS0113930 or B799_RS0100920 or B799_RS0117030 or WP_004278822.1 or B799_RS0106850 or WP_005266033.1 or B799_RS0110710 or B799_RS0106875 or B799_RS0111825).
- Acetyl-CoA + Hexanoyl-CoA (n-C6:0CoA) <-> 3-Oxooctanoyl-CoA + CoA in the cytosol. acetyl-CoA C-acyltransferase (hexanoyl-CoA) (r) (EC 2.3.1.16), encoded by B799_RS0110710 or B799_RS0100920 or B799_RS0113930 or B799_RS0118080 or B799_RS0106850 or B799_RS0117030.
- Acetyl-CoA + Octanoyl-CoA (n-C8:0CoA) <-> 3-Oxodecanoyl-CoA + CoA in the cytosol. acetyl-CoA C-acyltransferase (octanoyl-CoA) (r) (EC 2.3.1.16), encoded by B799_RS0110710 or B799_RS0113930 or B799_RS0100920 or B799_RS0117030 or B799_RS0118080 or B799_RS0106850.
- Acetyl-CoA + Decanoyl-CoA (n-C10:0CoA) <-> 3-Oxododecanoyl-CoA + CoA in the cytosol. acetyl-CoA C-acyltransferase (decanoyl-CoA) (r) (EC 2.3.1.16), encoded by B799_RS0110710 or B799_RS0118080 or B799_RS0117030 or B799_RS0106850 or B799_RS0113930 or B799_RS0100920.
- Acetyl-CoA + Dodecanoyl-CoA (n-C12:0CoA) <-> 3-Oxotetradecanoyl-CoA + CoA in the cytosol. acetyl-CoA C-acyltransferase (dodecanoyl-CoA) (r) (EC 2.3.1.16), encoded by B799_RS0110710 or B799_RS0117030 or B799_RS0118080 or B799_RS0106850 or B799_RS0113930 or B799_RS0100920.
- Acetyl-CoA + Tetradecanoyl-CoA (n-C14:0CoA) <-> 3-oxopalmitoyl-CoA(4-) + CoA in the cytosol. acetyl-CoA C-acyltransferase (tetradecanoyl-CoA) (r) (EC 2.3.1.16), encoded by B799_RS0110710 or B799_RS0118080 or B799_RS0117030 or B799_RS0106850 or B799_RS0113930 or B799_RS0100920.
- cis,cis-11,14-eicosadienoyl-CoA + H2O -> CoA + Cis,Cis-11,14-Eicosadienoic Acid + H+ in the cytosol. Acylcoa Hydrolase, Cis, Cis-11, 14-Eicosadienoyl Coenzyme A, encoded by WP_005267396.1 or WP_004281841.1 or B799_RS0101990 or B799_RS0114035.
- (13Z,16Z)-Docosadi-13,16-enoyl-CoA + H2O <-> CoA + 13,16-Docosadienoic acid + 2 H+ in the cytosol. (13Z,16Z)-Docosadi-13,16-enoyl-CoA hydrolase, encoded by B799_RS0101990 or B799_RS0114035 or WP_005267396.1 or WP_004281841.1.
- H2O + Octanoyl-ACP (n-C8:0ACP) -> acyl carrier protein + H+ + octanoate (n-C8:0) in the cytosol. fatty-acyl-ACP hydrolase (EC 3.1.2.21), encoded by WP_004281841.1 or WP_005267396.1 or B799_RS0101990 or B799_RS0114035.
- acyl carrier protein + Acetyl-CoA <-> Acetyl-ACP + CoA in the cytosol. Acetyl Coenzyme A Acp Transacylase (EC 2.3.1.38), encoded by unknown gene and B799_RS0108275.
- Decanoyl-ACP (n-C10:0ACP) + H2O <-> acyl carrier protein + caprate + H+ in the cytosol. fatty-acyl-ACP hydrolase, encoded by B799_RS0114035 or B799_RS0101990 or WP_005267396.1 or WP_004281841.1.
- acyl carrier protein + Malonyl-CoA <-> CoA + Malonyl-[acyl-carrier protein] in the cytosol. Malonyl Coenzyme A-Acp Transacylase (EC 2.3.1.85), encoded by WP_004730620.1 or B799_RS0113735.
- (S)-3-Hydroxyacyl-CoA + NAD+ <-> 3-Oxoacyl-CoA + H+ + NADH in the cytosol. (3S)-3-Hydroxyacyl-CoA:NAD+ oxidoreductase, encoded by B799_RS0111830 or B799_RS0104720 or B799_RS0109995 or B799_RS0110705 or B799_RS0118085.
- 3-Hydroxybutanoyl-CoA + NADP+ <-> Acetoacetyl-CoA + 2 H+ + NADPH in the cytosol. (S)-3-Hydroxybutanoyl-CoA:NADP+ oxidoreductase, encoded by B799_RS0104720 or B799_RS0111830.
- clupanodonyl CoA + H2O -> clupanodonic acid + CoA + H+ in the cytosol. Palmitoyl Coenzyme A Hydrolase (EC 3.1.2.2), encoded by B799_RS0114035 or B799_RS0101990 or WP_004281841.1 or WP_005267396.1.
- 11Z,14Z,17Z-Eicosatrienoyl Coenzyme A + H2O -> 11,14,17-Eicosatrienoic acid + CoA + H+ in the cytosol. Palmitoyl Coenzyme A Hydrolase (EC 3.1.2.2), encoded by B799_RS0114035 or B799_RS0101990 or WP_004281841.1 or WP_005267396.1.
- adrenyl coenzyme A + H2O -> adrenic acid + CoA + H+ in the cytosol. Palmitoyl Coenzyme A Hydrolase (EC 3.1.2.2), encoded by WP_004281841.1 or WP_005267396.1 or B799_RS0101990 or B799_RS0114035.
- O2 + Palmitoyl-CoA (n-C16:0CoA) + All-trans-Retinol -> Retinyl Palmitate + CoA + H2O in the cytosol. Palmitoyl-CoA:retinol O-acyltransferase, encoded by WP_005103170.1 or B799_RS0110470.

Subsystem: Fatty acid oxidation